One subsystem of Gut microbiome atlas model msp_0946, a genome-scale metabolic model of Collinsella intestinalis (metagenomic species pangenome msp_0946): 9 reactions.
The model file names no subsystems; reactions are grouped by the subsystem or pathway that their identifiers have in BiGG, VMH, KEGG or MetaCyc, so a group may be only a fragment of its pathway.

1. L-Tryptophan:oxygen 2-oxidoreductase(decarboxylating), EC 1.13.12.3
   O2 + L-Tryptophan → H2O + CO2 + Indole-3-acetamide  (cytosol)

2. Indole-3-acetamide amidohydrolase, EC 3.5.1.4
   H2O + Indole-3-acetamide → NH3 + Indoleacetate  (cytosol)

3. N-Formylanthranilate amidohydrolase, EC 3.5.1.9
   H2O + Formylanthranilate ⇌ Formate + H+ + Anthranilate  (cytosol)

4. N-Formyl-L-kynurenine amidohydrolase, EC 3.5.1.9
   H2O + N-Formylkynurenine ⇌ Formate + H+ + L-Kynurenine  (cytosol)

5. Aryl-formylamine amidohydrolase, EC 3.5.1.9
   H2O + 5-Hydroxy-N-formylkynurenine ⇌ Formate + H+ + 5-Hydroxykynurenine  (cytosol)

6. Indole-3-acetaldehyde:NAD+ oxidoreductase, EC 1.2.1.3
   H2O + NAD + Indoleacetaldehyde → NADH + 2 H+ + Indoleacetate  (cytosol)

7. Acetyl-CoA:aralkylamine N-acetyltransferase, EC 2.3.1.87
   Acetyl-CoA + Serotonin → CoA + H+ + N-Acetylserotonin  (cytosol)

8. 5-Hydroxyindoleacetaldehyde:NAD+ oxidoreductase, EC 1.2.1.3
   H2O + NAD + 5-Hydroxyindoleacetaldehyde → NADH + 2 H+ + 5-Hydroxyindoleacetate  (cytosol)

9. Hydorogen-peroxide:hydrogen-peroxide oxidoreductase, EC 1.11.1.6
   4 O2 + 2 3-Hydroxyanthranilate → 2 H2O2 + 2 O2- + Cinnavalininate  (cytosol)

Subsystem: Tryptophan metabolism